One subsystem of Stanieria-Cyanosphaera (paromita98/RECONSTRUCTION-OF-GENOME-SCALE-METABOLIC-MODEL), a genome-scale metabolic model of Stanieria cyanosphaera: 12 reactions.

1. Adenosine:phosphate alpha-D-ribosyltransferase, EC 2.4.2.1
   Phosphate + Adenosine <-> Adenine + Ribose 1-phosphate  (cytosol)
   KEGG R01561; MetaNetX MNXR103343

2. Deoxyadenosine:orthophosphate ribosyltransferase, EC 2.4.2.1
   Phosphate + Deoxyadenosine <-> Adenine + deoxyribose-1-phosphate  (cytosol)
   KEGG R02557; MetaNetX MNXR103344

3. Deoxyguanosine:orthophosphate ribosyltransferase, EC 2.4.2.1
   Phosphate + Deoxyguanosine <-> Guanine + deoxyribose-1-phosphate  (cytosol)
   KEGG R01969; MetaNetX MNXR103346

4. guanosine:phosphate alpha-D-ribosyltransferase, EC 2.4.2.1
   Phosphate + Guanosine <-> Ribose 1-phosphate + Guanine  (cytosol)
   KEGG R02147; MetaNetX MNXR103345

5. inosine:phosphate alpha-D-ribosyltransferase, EC 2.4.2.1
   Phosphate + Inosine <-> Ribose 1-phosphate + HYXN  (cytosol)
   KEGG R01863; MetaNetX MNXR103347

6. Deoxyinosine:orthophosphate ribosyltransferase, EC 2.4.2.1
   Phosphate + Deoxyinosine <-> HYXN + deoxyribose-1-phosphate  (cytosol)
   KEGG R02748; MetaNetX MNXR103348

7. deoxyuridine:orthophosphate 2-deoxy-D-ribosyltransferase, EC 2.4.2.1
   Phosphate + Deoxyuridine <-> Uracil + deoxyribose-1-phosphate  (cytosol)
   KEGG R02484; MetaNetX MNXR97818

8. purine-nucleoside:phosphate ribosyltransferase, EC 2.4.2.1
   Phosphate + Nebularine <-> Ribose 1-phosphate + Purine  (cytosol)
   KEGG R08368; MetaNetX MNXR103350

9. Chorismate pyruvatemutase, EC 5.4.99.5
   Chorismate -> Prephenate  (cytosol)
   KEGG R01715; MetaNetX MNXR96708

10. N-Ribosylnicotinamide:orthophosphate ribosyltransferase, EC 2.4.2.1
   Phosphate + N-Ribosylnicotinamide -> H+ + Ribose 1-phosphate + Nicotinamide  (cytosol)
   KEGG R02294; MetaNetX MNXR103048

11. Nicotinate D-ribonucleoside:orthophosphate ribosyltransferase, EC 2.4.2.1
   Phosphate + Nicotinate D-ribonucleoside -> H+ + Ribose 1-phosphate + Niacin  (cytosol)
   KEGG R02295; MetaNetX MNXR102011

12. Xanthosine:orthophosphate ribosyltransferase, EC 2.4.2.1
   Phosphate + Xanthosine -> Ribose 1-phosphate + XAN  (cytosol)
   KEGG R02297; MetaNetX MNXR103349

Subsystem: salinosporamide A biosynthesis